sMtb_sbml_2 (erolkavvas/iEK1011_materials): Phosphatidyl inositol mannoside biosynthesis
Organism: Mycobacterium tuberculosis H37Rv
14 reactions and 6 genes.

reaction | equation | compartment | EC | gene rule | PMID
PIMA | GDP-mannose + 1-Phosphatidyl-D-myo-inositol => GDP + PIM1 | cytoplasm | 2.4.1.57 | pimA [Rv2610c] | -
MGTA | GDP-mannose + PIM1 => GDP + PIM2 | cytoplasm | 2.4.1.57 | mgtA [Rv0557] | -
ACPIM1A | PIM2 + Hexadecanoyl-[acp] => acyl phosphatidylinositol mannoside di-mannose + Acyl-carrier protein | cytoplasm | 2.3.1.- | Rv2611c | -
ACPIM3 | acyl phosphatidylinositol mannoside di-mannose + GDP-mannose => GDP + acyl phosphatidylinositol mannoside tri-mannose | cytoplasm | - | - | -
ACPIM4 | GDP-mannose + acyl phosphatidylinositol mannoside tri-mannose => GDP + acyl phosphatidylinositol mannoside tetra-mannose | cytoplasm | - | - | -
PIME1 | GDP-mannose + acyl phosphatidylinositol mannoside tetra-mannose => GDP + acyl phosphatidylinositol mannoside penta-mannose | cytoplasm | 2.4.1.- | pimE [Rv1159] | -
ACPIM5 | GDP-mannose + acyl phosphatidylinositol mannoside penta-mannose => GDP + acyl phosphatidylinositol mannoside hexa-mannose | cytoplasm | 2.4.-.- | Rv1500 | -
ACPIM2 | Hexadecanoyl-[acp] + acyl phosphatidylinositol mannoside di-mannose => Acyl-carrier protein + di-acyl phosphatidylinositol mannoside di-mannose | cytoplasm | - | - | -
ACPIM6 | di-acyl phosphatidylinositol mannoside di-mannose + GDP-mannose => GDP + di-acyl phosphatidylinositol mannoside tri-mannose | cytoplasm | - | - | -
ACPIM7 | GDP-mannose + di-acyl phosphatidylinositol mannoside tri-mannose => GDP + di-acyl phosphatidylinositol mannoside tetra-mannose | cytoplasm | - | - | -
PIME2 | GDP-mannose + di-acyl phosphatidylinositol mannoside tetra-mannose => GDP + di-acyl phosphatidylinositol mannoside penta-mannose | cytoplasm | 2.4.1.- | pimE [Rv1159] | -
ACPIM8 | GDP-mannose + di-acyl phosphatidylinositol mannoside penta-mannose => GDP + di-acyl phosphatidylinositol mannoside hexa-mannose | cytoplasm | 2.4.-.- | Rv1500 | -
ACPIM1B | Hexadecanoyl-[acp] + PIM1 => Acyl-carrier protein + acyl phosphatidylinositol mannoside mannose | cytoplasm | 2.3.1.- | Rv2611c | -
PIMB | GDP-mannose + acyl phosphatidylinositol mannoside mannose => GDP + acyl phosphatidylinositol mannoside di-mannose | cytoplasm | 2.4.1.57 | pimB [Rv2188c] | -

Genes: Rv1500, mgtA, pimB, pimA, Rv2611c, pimE